Lipopolysaccharide Biosynthesis / Recycling in Gloeobacter violaceus PCC 7421
Subsystem of KBase model GCF_000011385.1, a genome-scale metabolic model of Gloeobacter violaceus PCC 7421. It holds 10 reactions.
The model file names no subsystems; reactions are grouped by the subsystem or pathway that their identifiers have in BiGG, VMH, KEGG or MetaCyc, so a group may be only a fragment of its pathway.

- ATP + heptosyl-heptosyl-kdo2-lipidA => ADP + 4 H+ + phospho-heptosyl-heptosyl-kdo2-lipidA in the cytosol. LPS heptose kinase I (LPS core synthesis), no gene assigned.
- ADP-L-glycero-D-manno-heptose + phospho-heptosyl-heptosyl-kdo2-lipidA => ADP + heptosyl-phospho-heptosyl-heptosyl-kdo2-lipidA in the cytosol. heptosyltransferase III (LPS core synthesis), no gene assigned.
- ATP + heptosyl-phospho-heptosyl-heptosyl-kdo2-lipidA => ADP + H+ + phospho-heptosyl-phospho-heptosyl-heptosyl-kdo2-lipidA in the cytosol. LPS heptose kinase II (LPS core synthesis), no gene assigned.
- CMP-KDO + phospho-heptosyl-phospho-heptosyl-heptosyl-kdo2-lipidA => CMP + H+ + kdo-phospho-heptosyl-phospho-heptosyl-heptosyl-kdo2-lipidA in the cytosol. 3-deoxy-D-manno-octulosonic acid transferase III (LPS core biosynthesis), no gene assigned.
- 4 H+ + dTDP-rhamnose + kdo-phospho-heptosyl-phospho-heptosyl-heptosyl-kdo2-lipidA => dTDP + inner core oligosaccharide lipid A in the cytosol. rhamnosyltransferase I (LPS core biosynthesis), no gene assigned.
- UDP-glucose + inner core oligosaccharide lipid A => UDP + 4 H+ + glucosyl-inner core oligosaccharide lipid A in the cytosol. glucosyltransferase I (LPS core synthesis), no gene assigned.
- UDP-glucose + glucosyl-inner core oligosaccharide lipid A => UDP + galactosyl-glucosyl-inner core oligosaccharide lipid A in the cytosol. galactosyltransferase I (LPS core synthesis), no gene assigned.
- UDP-glucose + galactosyl-glucosyl-inner core oligosaccharide lipid A => UDP + glucosyl-galactosyl-glucosyl-inner core oligosaccharide lipid A in the cytosol. glucosyltransferase II (LPS core synthesis), no gene assigned.
- UDP-glucose + glucosyl-galactosyl-glucosyl-inner core oligosaccharide lipid A => UDP + glucosyl-glucosyl-galactosyl-glucosyl-inner core oligosaccharide lipid A in the cytosol. glucosyltransferase III (LPS core synthesis), no gene assigned.
- ADP-L-glycero-D-manno-heptose + glucosyl-glucosyl-galactosyl-glucosyl-inner core oligosaccharide lipid A => ADP + core oligosaccharide lipid A in the cytosol. heptosyltransferase IV (LPS core synthesis), no gene assigned.